Cardiolipin Biosynthesis CL(i-13:0/i-18:0/18:2(9Z,11Z)/i-12:0) (SMP0058843, PW059772)

Organism: Homo sapiens
Category: Disease

Summary
Cardiolipin (CL) is an important component of the inner mitochondrial membrane where it constitutes about 20% of the total lipid composition. It is essential for the optimal function of numerous enzymes that are involved in mitochondrial energy metabolism. (Wikipedia) Cardiolipin biosynthesis occurs mainly in the mitochondria, but there also exists an alternative synthesis route for CDP-diacylglycerol that takes place in the endoplasmic reticulum. This second route may supplement this pathway. All membrane-localized enzymes are coloured dark green in the image. First, dihydroxyacetone phosphate (or glycerone phosphate) from glycolysis is used by the cytosolic enzyme glycerol-3-phosphate dehydrogenase [NAD(+)] to synthesize sn-glycerol 3-phosphate. Second, the mitochondrial outer membrane enzyme glycerol-3-phosphate acyltransferase esterifies an acyl-group to the sn-1 position of sn-glycerol 3-phosphate to form 1-acyl-sn-glycerol 3-phosphate (lysophosphatidic acid or LPA). Third, the enzyme 1-acyl-sn-glycerol-3-phosphate acyltransferase converts LPA into phosphatidic acid (PA or 1,2-diacyl-sn-glycerol 3-phosphate) by esterifying an acyl-group to the sn-2 position of the glycerol backbone. PA is then transferred to the inner mitochondrial membrane to continue cardiolipin synthesis. Fourth, magnesium-dependent phosphatidate cytidylyltransferase catalyzes the conversion of PA into CDP-diacylglycerol. Fifth, CDP-diacylglycerol--glycerol-3-phosphate 3-phosphatidyltransferase synthesizes phosphatidylglycerophosphate (PGP). Sixth, phosphatidylglycerophosphatase and protein-tyrosine phosphatase dephosphorylates PGP to form phosphatidylglycerol (PG). Last, cardiolipin synthase catalyzes the synthesis of cardiolipin by transferring a phosphatidyl group from a second CDP-diacylglycerol to PG. It requires a divalent metal cation cofactor. Newly synthesized cardiolipins undergo remodeling, a process carried out by the enzyme tafazzin. A mutated tafazzin gene disrupts this post-synthetic remodeling and causes Barth syndrome (BTHS), an X-linked human disease (PMID: 16973164). BTHS patients seem to lack acyl specificity and consequently, many potential cardiolipin species can exist (PMID: 16226238).

Proteins
Phosphatidate cytidylyltransferase 2 (CDS2, O95674); Cardiolipin synthase (CRLS1, Q9UJA2); CDP-diacylglycerol--glycerol-3-phosphate 3-phosphatidyltransferase, mitochondrial (PGS1, Q32NB8); Glycerol-3-phosphate acyltransferase 1, mitochondrial (GPAM, Q9HCL2); Glycerol-3-phosphate dehydrogenase [NAD(+)], cytoplasmic (GPD1, P21695); Phosphatidylglycerophosphatase and protein-tyrosine phosphatase 1 (PTPMT1, Q8WUK0); 1-acyl-sn-glycerol-3-phosphate acyltransferase epsilon (AGPAT5, Q9NUQ2)

Metabolites
CDP-DG(18:2(9Z,11Z)/i-12:0); CDP-DG(i-13:0/i-18:0); CL(i-13:0/i-18:0/18:2(9Z,11Z)/i-12:0); Coenzyme A; Cytidine monophosphate; Cytidine triphosphate; Dihydroxyacetone phosphate; Glycerol 3-phosphate; Hydrogen Ion; Isooctadecanoyl-CoA; Isotridecanoyl-CoA; LPA(i-13:0/0:0); NAD; NADH; PA(i-13:0/i-18:0); PG(i-13:0/i-18:0); PGP(i-13:0/i-18:0); Phosphate; Pyrophosphate; Water

Reactions
1. NADH + Dihydroxyacetone phosphate + Hydrogen Ion => NAD + Glycerol 3-phosphate; catalyst: Glycerol-3-phosphate dehydrogenase [NAD(+)], cytoplasmic (GPD1)
2. Isotridecanoyl-CoA + Glycerol 3-phosphate => Coenzyme A + LPA(i-13:0/0:0); catalyst: Glycerol-3-phosphate acyltransferase 1, mitochondrial (GPAM)
3. LPA(i-13:0/0:0) + Isooctadecanoyl-CoA => Coenzyme A + PA(i-13:0/i-18:0); catalyst: 1-acyl-sn-glycerol-3-phosphate acyltransferase epsilon (AGPAT5)
4. Cytidine triphosphate + PA(i-13:0/i-18:0) => CDP-DG(i-13:0/i-18:0) + Pyrophosphate; catalyst: Phosphatidate cytidylyltransferase 2 (CDS2); EC 2.7.7.41
5. CDP-DG(i-13:0/i-18:0) + Glycerol 3-phosphate => Cytidine monophosphate + PGP(i-13:0/i-18:0); catalyst: CDP-diacylglycerol--glycerol-3-phosphate 3-phosphatidyltransferase, mitochondrial (PGS1); EC 2.7.8.5
6. PGP(i-13:0/i-18:0) + Water => PG(i-13:0/i-18:0) + Phosphate; catalyst: Phosphatidylglycerophosphatase and protein-tyrosine phosphatase 1 (PTPMT1)
7. CDP-DG(18:2(9Z,11Z)/i-12:0) + PG(i-13:0/i-18:0) => Cytidine monophosphate + CL(i-13:0/i-18:0/18:2(9Z,11Z)/i-12:0); catalyst: Cardiolipin synthase (CRLS1)

Linked pathways
Glycolysis via Dihydroxyacetone phosphate

References
PMID 16678169, PMID 21173190, PMID 22409430, PMID 18238778, PMID 16460752, PMID 24549054, PMID 7772607, PMID 14702039, PMID 17974005